One subsystem of Pseudomonas_aeruginosa_PAO1_SEED_model (yw595/SEED), a genome-scale metabolic model of Pseudomonas aeruginosa PAO1: 8 reactions and 8 genes.
The model file names no subsystems; reactions are grouped by the subsystem or pathway that their identifiers have in BiGG, VMH, KEGG or MetaCyc, so a group may be only a fragment of its pathway.

reaction | equation | compartment | EC | gene rule | PMID
2,3,4,5-Tetrahydrodipicolinate:NADP+ oxidoreductase | NADP + tetrahydrodipicolinate ⇌ NADPH + H+ + Dihydrodipicolinate | cytosol | 1.3.1.26 | dapB [PA4759] | -
N-Succinyl-LL-2,6-diaminoheptanedioate amidohydrolase | H2O + N-Succinyl-L-2,6-diaminopimelate ⇌ Succinate + LL-2,6-Diaminopimelate | cytosol | 3.5.1.18 | dapE [PA1162] | -
LL-2,6-Diaminoheptanedioate 2-epimerase | LL-2,6-Diaminopimelate ⇌ meso-2,6-Diaminopimelate | cytosol | 5.1.1.7 | dapF [PA5278] | -
meso-2,6-Diaminoheptanedioate carboxy-lyase | H+ + meso-2,6-Diaminopimelate → CO2 + L-Lysine | cytosol | 4.1.1.20 | lysA [PA5277] | -
UDP-N-acetylmuramoyl-L-alanyl-D-glutamate:meso-2,6- | ATP + meso-2,6-Diaminopimelate + UDP-N-acetylmuramoyl-L-alanyl-D-glutamate → ADP + Phosphate + H+ + UDP-N-acetylmuramoyl-L-alanyl-D-gamma-glutamyl-meso-2-6-diaminopimelate | cytosol | 6.3.2.13 | murE [PA4417] | -
UDP-N-acetylmuramoyl-L-alanyl-D-glutamyl-meso-2,6-diaminopimeloyl-D-alanyl-D-alanine synthetase | ATP + UDP-N-acetylmuramoyl-L-alanyl-D-gamma-glutamyl-meso-2-6-diaminopimelate + cpd15595 ⇌ ADP + Phosphate + H+ + UDP-N-acetylmuramoyl-L-alanyl-D-glutamyl-6-carboxy-L-lysyl-D-alanyl- D-alanine | cytosol | 6.3.2.10, 6.3.2.15 | murF [PA4416] | -
N-Succinyl-L-2,6-diaminoheptanedioate:2-ocoglytarate | 2-Oxoglutarate + N-Succinyl-L-2,6-diaminopimelate ⇌ L-Glutamate + N-Succinyl-L-2-amino-6-oxopimelate | cytosol | 2.6.1.17 | PA3659 | -
Succinyl-CoA:2,3,4,5-tetrahydropyridine-2,6-dicarboxylate | H2O + Succinyl-CoA + tetrahydrodipicolinate ⇌ CoA + N-Succinyl-L-2-amino-6-oxopimelate | cytosol | 2.3.1.117 | dapD [PA3666] | -

Subsystem: Lysine biosynthesis